548479.6 (emmamglass/ProbioticsAndWomensHealth): Thiamine metabolism
Organism: Mobiluncus curtisii ATCC 43063
5 reactions and 6 genes.
The model file names no subsystems; reactions are grouped by the subsystem or pathway that their identifiers have in BiGG, VMH, KEGG or MetaCyc, so a group may be only a fragment of its pathway.
Gene identifiers with a prefix, such as mcu:HMPREF0573_11769, appear to be sequence matches in KEGG and can belong to other species.

1. 1-Deoxy-D-Xylulose-5-Phosphate Synthase (rxn27845_c), EC 2.2.1.7
   Pyruvate + H+ + Glyceraldehyde3-phosphate → CO2 + 1-deoxy-D-xylulose5-phosphate  (cytosol)
   Genes: mcu:HMPREF0573_11769

2. Rxnqt-4191.D (rxn33098_c), EC 3.1.3.-, 3.1.3.100, 3.1.3.2
   Thiamine phosphate + H2O → Thiamin + Phosphate + H+  (cytosol)
   Genes: psuu:Psuf_007680 or mcu:HMPREF0573_10394

3. Thiamine Pyrophosphokinase (rxn32226_c), EC 2.7.6.2
   ATP + Thiamin ⇌ AMP + TPP + H+  (cytosol)
   Genes: mcu:HMPREF0573_10576 or hli:HLI_01965

4. Thiamin Diphosphate Phosphohydrolase (rxn31790_c), EC 3.6.1.15
   TPP + H2O ⇌ Phosphate + H+ + Thiamine phosphate  (cytosol)
   Genes: psuu:Psuf_007680 or mcu:HMPREF0573_10394

5. ATP:thiamin-phosphate phosphotransferase (rxn38718_c), EC 2.7.4.16
   ATP + Thiamine phosphate → ADP + TPP  (cytosol)
   Genes: pchi:PC41400_04875